One subsystem of AC (cumbof/muODE), a genome-scale metabolic model of an organism or community that the file does not name: 3 reactions and 1 gene.

reaction | equation | compartment | EC | gene rule | PMID
2-Methyl-3-oxopropanoate:NAD+ oxidoreductase (CoA-propanoylating) | NAD + CoA + 3-Oxo-2-methylpropanoate => CO2 + NADH + Propionyl-CoA | cytosol | 1.2.1.27 | CP102254_1_1809 | -
3-Oxopropanoate:NAD+ oxidoreductase (decarboxylating, CoA-acetylating) | H2O + NAD + CoA + 3-Oxo-2-methylpropanoate => H+ + NADH + H2CO3 + Propionyl-CoA | cytosol | 1.2.1.27 | CP102254_1_1809 | -
(S)-Methylmalonate semialdehyde:NAD+ oxidoreductase (CoA-propanoylating) | NAD + CoA + (2S)-2-methyl-3-oxopropanoate => CO2 + NADH + Propionyl-CoA | cytosol | 1.2.1.27 | CP102254_1_1809 | -

Subsystem: 2,4-dinitrotoluene degradation